Inositol phosphate metabolism in Methanomassiliicoccus luminyensis B10
Subsystem of AGORA 1.03 Methanomassiliicoccus luminyensis B10, a genome-scale metabolic model of Methanomassiliicoccus luminyensis B10. It holds 4 reactions and 2 genes.

1. Myo-Inositol 1-Phosphatase, EC 3.1.3.25
   Water + 1D-myo-inositol 1-phosphate(2-) => myo-inositol + hydrogenphosphate  (cytosol)
   Genes: g.223963.CDS.1957

2. inositol 2 dehydrogenase, EC 1.1.1.18
   myo-inositol + Nicotinamide adenine dinucleotide => 2-Inosose + proton + Nicotinamide adenine dinucleotide - reduced  (cytosol)
   Genes: g.223963.CDS.649

3. Myo-Inositol 3-Phosphatase, EC 3.1.3.25
   Water + 1D-myo-inositol 3-phosphate(2-) => myo-inositol + hydrogenphosphate  (cytosol)
   Genes: g.223963.CDS.1957

4. Myo-Inositol 4-Phosphatase, EC 3.1.3.25
   Water + 1D-myo-inositol 4-phosphate(2-) => myo-inositol + hydrogenphosphate  (cytosol)
   Genes: g.223963.CDS.1957

Genes: g.223963.CDS.649, g.223963.CDS.1957